Ascorbate and aldarate metabolism in Pantoea agglomerans 299R
Subsystem of AGORA2 Pantoea agglomerans 299R, a genome-scale metabolic model of Pantoea agglomerans 299R, version 2.01. It holds 6 reactions and 4 genes.
Reactions are grouped by the subsystem they have in other AGORA2 strains.

1. L-Arabinono-1,4-lactone lactonohydrolase (AB14LACH), EC 3.1.1.15
   L-Arabinono-1,4-lactone + Water ⇌ L-Arabinonate + proton  (cytoplasm)
   Genes: F385_RS00945

2. galactarate dehydratase (GALCTD), EC 4.2.1.42
   D-Galactarate → 5-Dehydro-4-deoxy-D-glucarate + Water  (cytoplasm)
   Genes: F385_RS18615

3. 5-dehydro-4-deoxyglucarate aldolase (GLCRAL), EC 4.1.2.20
   5-Dehydro-4-deoxy-D-glucarate → 2-Hydroxy-3-oxopropanoate + Pyruvate  (cytoplasm)
   Genes: F385_RS18595

4. 2-dehydro-3-deoxyglucarate aldolase (EC 4.1.2.20) (2DH3DGLCA)
   2-Hydroxy-3-oxopropanoate + Pyruvate ⇌ 2-Dehydro-3-deoxy-D-glucarate  (cytoplasm)
   Genes: F385_RS18595

5. glucarate dehydratase (GLCRD), EC 4.2.1.40
   D-glucarate(2-) → 5-Dehydro-4-deoxy-D-glucarate + Water  (cytoplasm)
   Genes: F385_RS18600

6. D-glucarate hydro-lyase (GLCRHL), EC 4.2.1.40
   D-glucarate(2-) → 2-Dehydro-3-deoxy-D-glucarate + Water  (cytoplasm)
   Genes: F385_RS18600

Genes: F385_RS18595, F385_RS00945, F385_RS18615, F385_RS18600